One subsystem of AGORA2 Escherichia coli 3003, a genome-scale metabolic model of Escherichia coli 3003, version 2.01: 35 reactions and 42 genes.

- 2-Aryl-2-methylmalonate + proton <-> 2-Arylpropionate + Carbon dioxide in the cytosol. 2-Aryl-2-methylmalonate carboxy-lyase, encoded by EC3003_RS12415 or WP_001283469.1.
- Aldophosphamide + proton + Nicotinamide adenine dinucleotide - reduced <-> Alcophosphamide + Nicotinamide adenine dinucleotide in the cytosol. alcophosphamide:NAD+ oxidoreductase, encoded by WP_001058802.1 or EC3003_RS18335 or WP_000737363.1 or EC3003_RS05320 or WP_000645206.1 or WP_001314371.1 or EC3003_RS22380 or EC3003_RS02035 or EC3003_RS06195 or EC3003_RS19865.
- Water + Nicotinamide adenine dinucleotide + o-Formylbenzoic acid <-> 2 proton + Nicotinamide adenine dinucleotide - reduced + Phthalate in the cytosol. 2-carboxybenzaldehyde dehydrogenase, encoded by EC3003_RS17510 or WP_000799946.1 or WP_001289173.1.
- Cyclohexylamine + Water + O2 -> Cyclohexanone + Hydrogen peroxide + Ammonium in the cytosol. Cyclohexylamine:oxygen oxidoreductase (deaminating), encoded by WP_001094492.1 or EC3003_RS13505.
- cis-3-Chloro-2-propene-1-ol + Nicotinamide adenine dinucleotide <-> cis-3-Chloroallyl aldehyde + proton + Nicotinamide adenine dinucleotide - reduced in the cytosol. cis-3-Chloro-2-propene-1-ol:NAD+ oxidoreductase, encoded by EC3003_RS05320 or WP_000737363.1 or EC3003_RS18335 or WP_001058802.1 or EC3003_RS19865 or EC3003_RS06195 or EC3003_RS02035 or WP_000645206.1 or WP_001314371.1 or EC3003_RS22380.
- Cephalosporin C + Water <-> Acetate + Deacetylcephalosporin C + proton in the cytosol. Cephalosporin-C acetylhdrolase, encoded by WP_001298606.1.
- 2,2-Dialkylglycine + 2 proton + Pyruvate <-> L-alanine + Carbon dioxide + Dialkyl ketone in the cytosol. 2,2-Dialkylglycine carboxylyase(amino-transferring), encoded by WP_000771876.1.
- 3,4-Dichloroaniline + Malonyl-CoA <-> N-(3,4-Dichlorophenyl)-malonamate + Coenzyme A in the cytosol. Malonyl-CoA:3,4-dichloroaniline N-malonyltransferase, encoded by WP_000187882.1 or EC3003_RS06125.
- Dichloromethane + Water <-> 2 Hydrochloric Acid + formaldehyde in the cytosol. Dichloromethane chloride-lyase (chloride-hydrolysing), encoded by WP_000281682.1 or EC3003_RS15835 or EC3003_RS19515.
- formaldehyde + Mycothiol + Nicotinamide adenine dinucleotide <-> proton + Nicotinamide adenine dinucleotide - reduced + S-Formylmycothiol in the cytosol. formaldehyde:NAD+ oxidoreductase (mycothiol-formylating), encoded by EC3003_RS17510 or WP_000799946.1 or WP_001289173.1.
- 5,6-Dihydro-5-fluorouracil + Water <-> alpha-Fluoro-beta-ureidopropionic acid + proton in the cytosol. 5,6-dihydro-5-fluorouracil amidohydrolase, encoded by EC3003_RS21825.
- 5-Deoxy-5-fluorocytidine + Water + proton <-> 5-Deoxy-5-fluorouridine + Ammonium in the cytosol. 5-deoxy-5-fluorocytidine aminohydrolase, encoded by EC3003_RS02905.
- Water + N-Formimino-L-aspartate <-> N-Formyl-L-aspartate + Ammonium in the cytosol. N-Formimino-L-aspartate iminohydrolase, encoded by EC3003_RS02840.
- 5-Fluorodeoxyuridine + ATP <-> 5-Fluorodeoxyuridine monophosphate + ADP in the cytosol. ATP:5-fluorodeoxyuridine 5-phosphotransferase, encoded by WP_001173653.1.
- 5-Fluorouridine + ATP <-> 5-Fluorouridine monophosphate + ADP in the cytosol. ATP:5-fluorouridine 5-phosphotransferase, encoded by EC3003_RS14500 or WP_000808354.1.
- 5-Fluorouracil + proton + 5-Phospho-alpha-D-ribose 1-diphosphate <-> 5-Fluorouridine monophosphate + Diphosphate in the cytosol. 5-fluorouridine monophosphate:diphosphate phospho-alpha-D-ribosyl-transferase, encoded by WP_000334221.1 or EC3003_RS12150.
- ATP + Guanidinoethyl methyl phosphate <-> ADP + proton + N-Phosphoguanidinoethyl methyl phosphate in the cytosol. ATP:guanidinoethyyl-methyl-phosphate phosphotransferase, encoded by WP_001296288.1 or EC3003_RS12965.
- 4-Hydroxybenzoylformate + proton <-> 4-Hydroxybenzaldehyde (iJN746) + Carbon dioxide in the cytosol. 4-Hydroxybenzoylformate carboxy-lyase, encoded by EC3003_RS07685.
- Chloral Hydrate + proton + Nicotinamide adenine dinucleotide - reduced -> Trichloroethanol + Water + Nicotinamide adenine dinucleotide in the cytosol. Trichloroethanol:NAD+ Oxidoreductase (EC 1.1.1.1), encoded by EC3003_RS05320 or WP_000737363.1 or EC3003_RS18335 or WP_001058802.1 or EC3003_RS19865 or EC3003_RS06195 or EC3003_RS02035 or EC3003_RS22380 or WP_001314371.1 or WP_000645206.1. KEGG R07105.
- 2-Hydroxy-4-hydroxymethyl-benzaldehyde + Water + Nicotinamide adenine dinucleotide <-> 4-Hydroxymethylsalicylate + 2 proton + Nicotinamide adenine dinucleotide - reduced in the cytosol. 4-Hydroxymethylsalicylaldehyde: NAD+ Oxidoreductase, encoded by WP_001289173.1 or WP_000799946.1 or EC3003_RS17510.
- 1-Hydroxy-2-naphthaldehyde + Water + Nicotinamide adenine dinucleotide <-> 1-Hydroxy-2-naphthoate + 2 proton + Nicotinamide adenine dinucleotide - reduced in the cytosol. 1-Hydroxy-2-naphthaldehyde: NAD+ Oxidoreductase, encoded by WP_000799946.1 or WP_001289173.1 or EC3003_RS17510.
- 6-Oxo-2-hydroxycyclohexane-1-carboxyl-CoA + Water <-> 3-Hydroxypimelyl-CoA + proton in the cytosol. 2-hydroxy-6-oxocyclohexane-1-carbonyl-CoA hydrolase (decyclizing), encoded by EC3003_RS11385 or EC3003_RS02110 or WP_000419072.1.
- 4-Hydroxy-5-phenyltetrahydro-1,3-oxazin-2-one + Nicotinamide adenine dinucleotide <-> 5-Phenyl-1,3-oxazinane-2,4-dione + proton + Nicotinamide adenine dinucleotide - reduced in the cytosol. 4-hydroxy-5-phenyltetrahydro-1,3-oxazin-2-one:NAD+ oxidoreductase, encoded by WP_000737363.1 or WP_001058802.1 or EC3003_RS18335 or EC3003_RS05320 or EC3003_RS22380 or WP_000645206.1 or WP_001314371.1 or EC3003_RS19865 or EC3003_RS02035 or EC3003_RS06195.
- 3-Isopropylbut-3-enoyl-CoA + Water <-> 3-Isopropylbut-3-enoic acid + Coenzyme A + 2 proton in the cytosol. 3-Isopropylbut-3-enoyl-CoA thioesterase, encoded by EC3003_RS11385 or EC3003_RS02110 or WP_000419072.1.
- 2-Oxocyclohexane-1-carbonyl-CoA + Water <-> 2 proton + Pimeloyl-CoA in the cytosol. 2-Ketocyclohexane-1-carboxyl-CoA Hydrolase, encoded by WP_000419072.1 or EC3003_RS02110 or EC3003_RS11385.
- ATP + Deoxy-5-methylcytidylate <-> 5-Methyldeoxycytidine diphosphate + ADP in the cytosol. ATP:5-methyldeoxycytidine-5-phosphate phosphotransferase, encoded by WP_000224573.1.
- Water + 2-Hydroxy-3-methylbenzaldehyde + Nicotinamide adenine dinucleotide <-> 3-Methylsalicylate + 2 proton + Nicotinamide adenine dinucleotide - reduced in the cytosol. 3-Methylsalicylaldehyde: NAD+ Oxidoreductase, encoded by WP_001289173.1 or WP_000799946.1 or EC3003_RS17510.
- 1-Naphthaldehyde + Water + Nicotinamide adenine dinucleotide <-> alpha-Naphthoic acid + 2 proton + Nicotinamide adenine dinucleotide - reduced in the cytosol. 1-Naphthaldehyde: NAD+ Oxidoreductase, encoded by WP_000799946.1 or WP_001289173.1 or EC3003_RS17510.
- 2-Naphthaldehyde + Water + Nicotinamide adenine dinucleotide <-> beta-Naphthoic acid + 2 proton + Nicotinamide adenine dinucleotide - reduced in the cytosol. 2-Naphthaldehyde: NAD+ Oxidoreductase, encoded by WP_000799946.1 or WP_001289173.1 or EC3003_RS17510.
- Water + Penicillin <-> proton + Penicilloic acid in the cytosol. Penicillin hydrolase, encoded by EC3003_RS21825.
- Water + Penicillin G -> Benzylpenicilloic acid + proton in the cytosol. Penicillin G Hydrolase, encoded by EC3003_RS21825.
- 2-Phenyl-1,3-propanediol monocarbamate + Nicotinamide adenine dinucleotide <-> 3-Carbamoyl-2-phenylpropionaldehyde + proton + Nicotinamide adenine dinucleotide - reduced in the cytosol. 2-phenyl-1,3-propanediol monocarbamate:NAD+ oxidoreductase, encoded by EC3003_RS02035 or EC3003_RS06195 or EC3003_RS19865 or EC3003_RS22380 or WP_001314371.1 or WP_000645206.1 or EC3003_RS05320 or EC3003_RS18335 or WP_001058802.1 or WP_000737363.1.
- Nicotinamide adenine dinucleotide + trans-3-Chloro-2-propene-1-ol <-> proton + Nicotinamide adenine dinucleotide - reduced + trans-3-Chloroallyl aldehyde in the cytosol. trans-3-Chloro-2-propene-1-ol:NAD+ oxidoreductase, encoded by WP_001314371.1 or WP_000645206.1 or EC3003_RS22380 or EC3003_RS02035 or EC3003_RS06195 or EC3003_RS19865 or EC3003_RS18335 or WP_001058802.1 or WP_000737363.1 or EC3003_RS05320.
- 6-Thioinosine 5-monophosphate + Water + Nicotinamide adenine dinucleotide <-> 6-Thioxanthine 5-monophosphate + proton + Nicotinamide adenine dinucleotide - reduced in the cytosol. 6-thioinosine 5-monophosphate:NAD+ oxidoreductase, encoded by WP_001299507.1.
- ATP + Viomycin <-> ADP + proton + O-Phosphoviomycin in the cytosol. ATP:viomycin O-phosphotransferase, encoded by WP_000002899.1 or EC3003_RS20935.

Subsystem: Xenobiotics metabolism